KBase model GCF_000203855.3: Valine, leucine and isoleucine degradation
Organism: Lactiplantibacillus plantarum WCFS1
8 reactions and 1 gene.
The model file names no subsystems; reactions are grouped by the subsystem or pathway that their identifiers have in BiGG, VMH, KEGG or MetaCyc, so a group may be only a fragment of its pathway.

1. L-Isoleucine:2-oxoglutarate aminotransferase, EC 2.6.1.42
   2-Oxoglutarate + L-Isoleucine <=> L-Glutamate + 3MOP  (cytosol)
   Genes: lp_2390

2. L-Valine:2-oxoglutarate aminotransferase, EC 2.6.1.42, 2.6.1.6
   2-Oxoglutarate + L-Valine <=> L-Glutamate + 3-Methyl-2-oxobutanoate  (cytosol)
   Genes: lp_2390

3. L-Leucine:2-oxoglutarate aminotransferase, EC 2.6.1.42, 2.6.1.6, 2.6.1.67
   2-Oxoglutarate + L-Leucine <=> L-Glutamate + 4MOP  (cytosol)
   Genes: lp_2390

4. (S)-3-Hydroxy-3-methylglutaryl-CoA hydro-lyase (trans-3-methylglutaconyl-CoA-forming), EC 4.2.1.18
   HMG-CoA => H2O + 3-Methylglutaconyl-CoA  (cytosol)

5. 3-Methylcrotonoyl-CoA:carbon-dioxide ligase (ADP-forming), EC 6.4.1.4
   ADP + Phosphate + H+ + 3-Methylglutaconyl-CoA => ATP + H2CO3 + Dimethylacryloyl-CoA  (cytosol)

6. acetyl-CoA:propanoyl-CoA 2-C-acetyltransferase, EC 2.3.1.16, 2.3.1.9
   Acetyl-CoA + Propionyl-CoA => CoA + 2-Methylacetoacetyl-CoA  (cytosol)

7. (2S,3S)-3-hydroxy-2-methylbutanoyl-CoA:NAD+ oxidoreductase, EC 1.1.1.178, 1.1.1.35
   NADH + H+ + 2-Methylacetoacetyl-CoA => NAD + 2-methyl-3-hydroxy-butyryl-CoA  (cytosol)

8. (2S,3S)-3-Hydroxy-2-methylbutanoyl-CoA hydro-liase, EC 4.2.1.17
   2-methyl-3-hydroxy-butyryl-CoA => H2O + Tiglyl-CoA  (cytosol)